BiGGr 562_47714: Reactions with no subsystem (part 2 of 5)
Organism: Escherichia coli (genome 562.47714)
579 reactions and 263 genes.

116. Glutaredoxin reductase (__Ecoli_panGEMs__GRXR)
   Glutaredoxin (oxidized) + 2 glutathionate(1-) => Glutaredoxin (reduced) + glutathione disulfide(2-)  (cytosol)
   Genes: IGPJAEPD_01214 or IGPJAEPD_03763 or IGPJAEPD_01810 or IGPJAEPD_01000

117. Ribonucleoside-diphosphate reductase (CDP) (glutaredoxin) (__Ecoli_panGEMs__RNDR3b)
   CDP(3-) + Glutaredoxin (reduced) => dCDP(3-) + Glutaredoxin (oxidized) + H2O  (cytosol)
   Genes: (IGPJAEPD_01000 and IGPJAEPD_02826 and IGPJAEPD_02827) or (IGPJAEPD_02826 and IGPJAEPD_02827 and IGPJAEPD_03763) or (IGPJAEPD_02826 and IGPJAEPD_02827 and IGPJAEPD_01214) or (IGPJAEPD_02826 and IGPJAEPD_02827 and IGPJAEPD_01810)

118. Ribonucleoside-diphosphate reductase (UDP) (glutaredoxin) (__Ecoli_panGEMs__RNDR4b)
   Glutaredoxin (reduced) + UDP(3-) => dUDP(3-) + Glutaredoxin (oxidized) + H2O  (cytosol)
   Genes: (IGPJAEPD_01000 and IGPJAEPD_02826 and IGPJAEPD_02827) or (IGPJAEPD_02826 and IGPJAEPD_02827 and IGPJAEPD_03763) or (IGPJAEPD_02826 and IGPJAEPD_02827 and IGPJAEPD_01810) or (IGPJAEPD_02826 and IGPJAEPD_02827 and IGPJAEPD_01214)

119. Phosphoadenylyl-sulfate reductase (glutaredoxin) (__Ecoli_panGEMs__PAPSR2)
   Glutaredoxin (reduced) + 3'-phosphonato-5'-adenylyl sulfate(4-) => Glutaredoxin (oxidized) + 2 hydron + adenosine 3',5'-bismonophosphate(4-) + sulfite  (cytosol)
   Genes: (IGPJAEPD_03763 and IGPJAEPD_02915) or (IGPJAEPD_01000 and IGPJAEPD_02915) or (IGPJAEPD_01214 and IGPJAEPD_02915) or (IGPJAEPD_01810 and IGPJAEPD_02915)

120. CDP-diacylglycerol synthetase (n-C18:1) (__Ecoli_panGEMs__DASYN181)
   CTP(4-) + hydron + 1,2-dioctadec-11-enoyl-sn-glycerol 3-phosphate => CDP-1,2-dioctadec-11-enoylglycerol + diphosphate(3-)  (cytosol)
   Genes: IGPJAEPD_00172

121. CDP-Diacylglycerol pyrophostatase (n-C18:1) (__Ecoli_panGEMs__CDAPPA181)
   CDP-1,2-dioctadec-11-enoylglycerol + H2O => cytidine 5'-monophosphate(2-) + 2 hydron + 1,2-dioctadec-11-enoyl-sn-glycerol 3-phosphate  (cytosol)
   Genes: IGPJAEPD_04073

122. Phosphatidate phosphatase (n-C18:1) (__Ecoli_panGEMs__PAPA181)
   H2O + 1,2-dioctadec-11-enoyl-sn-glycerol 3-phosphate => 1,2-di-[(11Z)-octadecenoyl]glycerol + phosphate  (cytosol)
   Genes: IGPJAEPD_01432

123. Diacylglycerol kinase (n-C18:1) (__Ecoli_panGEMs__DAGK181)
   1,2-di-[(11Z)-octadecenoyl]glycerol + ATP(4-) => ADP(3-) + hydron + 1,2-dioctadec-11-enoyl-sn-glycerol 3-phosphate  (cytosol)
   Genes: IGPJAEPD_04200

124. Enoyl-[acyl-carrier-protein] reductase (NADH) (n-C14:1) (__Ecoli_panGEMs__EAR141x)
   hydron + NADH(2-) + Trans-3-cis-7-myristoleoyl-[acyl-carrier protein] => NAD(1-) + Cis-tetradec-7-enoyl-[acyl-carrier protein] (n-C14:1)  (cytosol)
   Genes: IGPJAEPD_01443

125. Fatty-acyl-ACP hydrolase (__Ecoli_panGEMs__FA141ACPHi)
   H2O + Cis-tetradec-7-enoyl-[acyl-carrier protein] (n-C14:1) => Acyl carrier protein + hydron + myristoleate  (cytosol)
   Genes: IGPJAEPD_00493

126. Enoyl-[acyl-carrier-protein] reductase (NADPH) (n-C18:1) (__Ecoli_panGEMs__EAR181y)
   hydron + NADPH(4-) + Trans-3-cis-11-vacceoyl-[acyl-carrier protein] => NADP(3-) + Cis-octadec-11-enoyl-[acyl-carrier protein] (n-C18:1)  (cytosol)
   Genes: IGPJAEPD_01443

127. 3-oxoacyl-[acyl-carrier-protein] reductase (n-C14:0) (__Ecoli_panGEMs__3OAR140)
   3-Oxotetradecanoyl-[acyl-carrier protein] + hydron + NADPH(4-) <=> (R)-3-Hydroxytetradecanoyl-[acyl-carrier protein] + NADP(3-)  (cytosol)
   Genes: IGPJAEPD_01242

128. UDP-3-O-(3-hydroxymyristoyl)glucosamine acyltransferase (__Ecoli_panGEMs__U23GAAT)
   (R)-3-Hydroxytetradecanoyl-[acyl-carrier protein] + UDP-3-O-[(3R)-3-hydroxytetradecanoyl]-alpha-D-glucosamine(1-) => Acyl carrier protein + hydron + UDP-2,3-bis(3-hydroxytetradecanoyl)glucosamine  (cytosol)
   Genes: IGPJAEPD_00176

129. UDP-sugar hydrolase (__Ecoli_panGEMs__USHD)
   H2O + UDP-2,3-bis(3-hydroxytetradecanoyl)glucosamine => 2 hydron + lipid X(2-) + uridine 5'-monophosphate(2-)  (cytosol)
   Genes: IGPJAEPD_00610

130. CDP-diacylglycerol synthetase (n-C14:0) (__Ecoli_panGEMs__DASYN140)
   CTP(4-) + hydron + 1,2-dimyrsitoylphosphatidate(2-) => CDP-1,2-ditetradecanoylglycerol + diphosphate(3-)  (cytosol)
   Genes: IGPJAEPD_00172

131. Phosphatidylserine syntase (n-C14:0) (__Ecoli_panGEMs__PSSA140)
   CDP-1,2-ditetradecanoylglycerol + L-serine => cytidine 5'-monophosphate(2-) + hydron + Phosphatidylserine (ditetradecanoyl, n-C14:0)  (cytosol)
   Genes: IGPJAEPD_02744

132. Phosphatidylserine decarboxylase (n-C14:0) (__Ecoli_panGEMs__PSD140)
   hydron + Phosphatidylserine (ditetradecanoyl, n-C14:0) => CO2 + Phosphatidylethanolamine (ditetradecanoyl, n-C14:0)  (cytosol)
   Genes: IGPJAEPD_04325

133. CDP-diacylglycerol synthetase (n-C18:0) (__Ecoli_panGEMs__DASYN180)
   CTP(4-) + hydron + 1,2-dioctadecanoyl-sn-glycerol 3-phosphate => CDP-1,2-dioctadecanoylglycerol + diphosphate(3-)  (cytosol)
   Genes: IGPJAEPD_00172

134. Phosphatidylglycerol synthase (n-C18:0) (__Ecoli_panGEMs__PGSA180)
   CDP-1,2-dioctadecanoylglycerol + sn-glycerol 3-phosphate(2-) => cytidine 5'-monophosphate(2-) + hydron + Phosphatidylglycerophosphate (dioctadecanoyl, n-C18:0)  (cytosol)
   Genes: IGPJAEPD_02066

135. Phosphatidylglycerol phosphate phosphatase (n-C18:0) (__Ecoli_panGEMs__PGPP180)
   H2O + Phosphatidylglycerophosphate (dioctadecanoyl, n-C18:0) => Phosphatidylglycerol (dioctadecanoyl, n-C18:0) + phosphate  (cytosol)
   Genes: IGPJAEPD_00507 or IGPJAEPD_01432

136. Lysophospholipase L2 (acyltransferase, 2-acyl-glycerophosphoglycerol, n-C18:0) (__Ecoli_panGEMs__LPLIPAL2ATG180)
   2-Acyl-sn-glycero-3-phosphoglycerol (n-C18:0) + Phosphatidylglycerol (dioctadecanoyl, n-C18:0) => Acyl phosphatidylglycerol (n-C18:0) + sn-glycero-3-phosphoglycerol(1-)  (cytosol)
   Genes: IGPJAEPD_03978

137. Lysophospholipase L2 (acyltransferase, 2-acyl-glycerophosphoethanolamine, n-C18:0) (__Ecoli_panGEMs__LPLIPAL2ATE180)
   2-octadecanoyl-sn-glycero-3-phosphoethanolamine + Phosphatidylglycerol (dioctadecanoyl, n-C18:0) => Acyl phosphatidylglycerol (n-C18:0) + glycerophosphatidylethanolamine  (cytosol)
   Genes: IGPJAEPD_03978

138. CDP-diacylglycerol synthetase (n-C14:1) (__Ecoli_panGEMs__DASYN141)
   CTP(4-) + hydron + 1,2-ditetradec-7-enoyl-sn-glycerol 3-phosphate => CDP-1,2-ditetradec-7-enoylglycerol + diphosphate(3-)  (cytosol)
   Genes: IGPJAEPD_00172

139. CDP-Diacylglycerol pyrophostatase (n-C14:1) (__Ecoli_panGEMs__CDAPPA141)
   CDP-1,2-ditetradec-7-enoylglycerol + H2O => cytidine 5'-monophosphate(2-) + 2 hydron + 1,2-ditetradec-7-enoyl-sn-glycerol 3-phosphate  (cytosol)
   Genes: IGPJAEPD_04073

140. Phosphatidate phosphatase (n-C14:1) (__Ecoli_panGEMs__PAPA141)
   H2O + 1,2-ditetradec-7-enoyl-sn-glycerol 3-phosphate => 1,2-di-(7Z-tetradecenoyl)-sn-glycerol + phosphate  (cytosol)
   Genes: IGPJAEPD_01432

141. Diacylglycerol kinase (n-C14:1) (__Ecoli_panGEMs__DAGK141)
   1,2-di-(7Z-tetradecenoyl)-sn-glycerol + ATP(4-) => ADP(3-) + hydron + 1,2-ditetradec-7-enoyl-sn-glycerol 3-phosphate  (cytosol)
   Genes: IGPJAEPD_04200

142. Enoyl-[acyl-carrier-protein] reductase (NADH) (n-C18:0) (__Ecoli_panGEMs__EAR180x)
   hydron + NADH(2-) + Trans-octadec-2-enoyl-[acyl-carrier protein] => NAD(1-) + Octadecanoyl-ACP (n-C18:0ACP)  (cytosol)
   Genes: IGPJAEPD_01443

143. Acyl-(acyl carrier protein):phosphate acyltransferase (C18:0) (__Ecoli_panGEMs__ACPPAT180)
   hydron + Octadecanoyl-ACP (n-C18:0ACP) + phosphate => Acyl carrier protein + Octadecanoyl-phosphate (n-C18:0)  (cytosol)
   Genes: IGPJAEPD_01243 and IGPJAEPD_01239

144. Acyl-phosphate:glycerol-3-phosphate acyltransferase (C18:0) (__Ecoli_panGEMs__APG3PAT180)
   sn-glycerol 3-phosphate(2-) + Octadecanoyl-phosphate (n-C18:0) => 1-stearoyl-sn-glycero-3-phosphate(2-) + hydron + phosphate  (cytosol)
   Genes: IGPJAEPD_03209

145. Enoyl-[acyl-carrier-protein] reductase (NADPH) (n-C18:0) (__Ecoli_panGEMs__EAR180y)
   hydron + NADPH(4-) + Trans-octadec-2-enoyl-[acyl-carrier protein] => NADP(3-) + Octadecanoyl-ACP (n-C18:0ACP)  (cytosol)
   Genes: IGPJAEPD_01443

146. 3-oxoacyl-[acyl-carrier-protein] reductase (n-C16:0) (__Ecoli_panGEMs__3OAR160)
   3-Oxohexadecanoyl-[acyl-carrier protein] + hydron + NADPH(4-) <=> R-3-hydroxypalmitoyl-[acyl-carrier protein] + NADP(3-)  (cytosol)
   Genes: IGPJAEPD_01242

147. 3-hydroxyacyl-[acyl-carrier-protein] dehydratase (n-C16:0) (__Ecoli_panGEMs__3HAD160)
   R-3-hydroxypalmitoyl-[acyl-carrier protein] => H2O + Trans-Hexadec-2-enoyl-[acyl-carrier protein]  (cytosol)
   Genes: IGPJAEPD_01105 or IGPJAEPD_00177

148. Enoyl-[acyl-carrier-protein] reductase (NADPH) (n-C16:0) (__Ecoli_panGEMs__EAR160y)
   hydron + NADPH(4-) + Trans-Hexadec-2-enoyl-[acyl-carrier protein] => NADP(3-) + Palmitoyl-ACP (n-C16:0ACP)  (cytosol)
   Genes: IGPJAEPD_01443

149. 3-oxoacyl-[acyl-carrier-protein] synthase (n-C18:0) (__Ecoli_panGEMs__3OAS180)
   hydron + Malonyl-[acyl-carrier protein] + Palmitoyl-ACP (n-C16:0ACP) => 3-Oxooctadecanoyl-[acyl-carrier protein] + Acyl carrier protein + CO2  (cytosol)
   Genes: IGPJAEPD_01244 or IGPJAEPD_02478

150. 3-oxoacyl-[acyl-carrier-protein] reductase (n-C18:0) (__Ecoli_panGEMs__3OAR180)
   3-Oxooctadecanoyl-[acyl-carrier protein] + hydron + NADPH(4-) <=> (R)-3-Hydroxyoctadecanoyl-[acyl-carrier protein] + NADP(3-)  (cytosol)
   Genes: IGPJAEPD_01242

151. 3-hydroxyacyl-[acyl-carrier-protein] dehydratase (n-C18:0) (__Ecoli_panGEMs__3HAD180)
   (R)-3-Hydroxyoctadecanoyl-[acyl-carrier protein] => H2O + Trans-octadec-2-enoyl-[acyl-carrier protein]  (cytosol)
   Genes: IGPJAEPD_01105 or IGPJAEPD_00177

152. Biomass reaction (__Ecoli_panGEMs__BIOMASS_Ec_iML1515_core_75p37M)
   0.000223 (6R)-10-formyltetrahydrofolate(2-) [cytosol] + 2.6e-05 di-mu-sulfido-diiron(2+) [cytosol] + 0.000223 3-(all-trans-octaprenyl)benzene-1,2-diol [cytosol] + 0.00026 tetra-mu3-sulfido-tetrairon(2+) [cytosol] + 0.513689 L-alanine [cytosol] + 0.000223 (S)-S-adenosyl-L-methionine [cytosol] + 0.295792 L-argininium(1+) [cytosol] + 0.241055 L-asparagine [cytosol] + 0.241055 L-aspartate(1-) [cytosol] + 75.5522 ATP(4-) [cytosol] + 2e-06 biotinate [cytosol] + 0.005205 calcium(2+) [cytosol] + 0.005205 chloride [cytosol] + 0.000576 coenzyme A(4-) [cytosol] + 2.5e-05 cobalt(2+) [cytosol] + 0.133508 CTP(4-) [cytosol] + 0.000709 copper(2+) [cytosol] + 0.09158 L-cysteine zwitterion [cytosol] + 0.026166 dATP(4-) [cytosol] + 0.027017 dCTP(4-) [cytosol] + 0.027017 dGTP(4-) [cytosol] + 0.026166 dTTP(4-) [cytosol] + 0.000223 FAD [cytosol] + 0.006715 iron(2+) [cytosol] + 0.007808 iron(3+) [cytosol] + 0.26316 L-glutamine [cytosol] + 0.26316 L-glutamate(1-) [cytosol] + 0.612638 glycine [cytosol] + 0.215096 GTP(4-) [cytosol] + 70.0288 H2O [cytosol] + 0.094738 L-histidine zwitterion [cytosol] + 0.290529 L-isoleucine zwitterion [cytosol] + 0.195193 potassium(1+) [cytosol] + 0.019456 (KDO)2-lipid IVA(6-) [extracellular space] + 0.450531 L-leucine zwitterion [cytosol] + 0.343161 L-lysinium(1+) [cytosol] + 0.153686 L-methionine [cytosol] + 0.008675 magnesium(2+) [cytosol] + 0.000223 (6R)-5,10-methylenetetrahydrofolate(2-) [cytosol] + 0.000691 manganese(2+) [cytosol] + 7e-06 molybdate [cytosol] + 0.013894 Two disacharide linked murein units, pentapeptide crosslinked tetrapeptide (A2pm->D-ala) (middle of chain) [periplasm] + 0.001831 NAD(1-) [cytosol] + 0.000447 NADP(3-) [cytosol] + 0.013013 ammonium [cytosol] + 0.000323 nickel(2+) [cytosol] + 0.063814 1,2-dihexadecanoyl-sn-glycero-3-phosphoethanolamine zwitterion [periplasm] + 0.075214 Phosphatidylethanolamine (dihexadec-9enoyl, n-C16:1) [periplasm] + 0.185265 L-phenylalanine zwitterion [cytosol] + 0.000223 ferroheme b(2-) [cytosol] + 0.221055 L-proline [cytosol] + 0.000223 pyridoxal 5'-phosphate(2-) [cytosol] + 0.000223 riboflavin [cytosol] + 0.215792 L-serine [cytosol] + 0.000223 siroheme(8-) [cytosol] + 0.004338 sulfate [cytosol] + 9.8e-05 succinyl-CoA(5-) [cytosol] + 0.000223 (6S)-5,6,7,8-tetrahydrofolate(2-) [cytosol] + 0.000223 thiamine(1+) diphosphate(3-) [cytosol] + 0.253687 L-threonine zwitterion [cytosol] + 0.056843 L-tryptophan zwitterion [cytosol] + 0.137896 L-tyrosine [cytosol] + 5.5e-05 ditrans,polycis-undecaprenyl diphosphate(3-) [cytosol] + 0.144104 UTP(4-) [cytosol] + 0.423162 L-valine zwitterion [cytosol] + 0.000341 zinc(2+) [cytosol] => 75.3772 ADP(3-) [cytosol] + 75.3772 hydron [cytosol] + 75.3732 phosphate [cytosol] + 0.773903 diphosphate(3-) [cytosol]

153. Phosphatidylserine decarboxylase (n-C16:0) (__Ecoli_panGEMs__PSD160)
   hydron + Phosphatidylserine (dihexadecanoyl, n-C16:0) => CO2 + 1,2-dihexadecanoyl-sn-glycero-3-phosphoethanolamine zwitterion  (cytosol)
   Genes: IGPJAEPD_04325

154. Phosphatidylserine decarboxylase (n-C16:1) (__Ecoli_panGEMs__PSD161)
   hydron + Phosphatidylserine (dihexadec-9-enoyl, n-C16:1) => CO2 + Phosphatidylethanolamine (dihexadec-9enoyl, n-C16:1)  (cytosol)
   Genes: IGPJAEPD_04325

155. Cyclopropane fatty acid synthase (Phosphatidylethanolamine, n-C16:0) (__Ecoli_panGEMs__CFAS160E)
   2 (S)-S-adenosyl-L-methionine + Phosphatidylethanolamine (dihexadec-9enoyl, n-C16:1) => 2 S-adenosyl-L-homocysteine zwitterion + Cyclopropane phosphatidylethanolamine (dihexadec-9,10-cyclo-anoyl, n-C16:0 cyclo) + 2 hydron  (cytosol)
   Genes: IGPJAEPD_01818

156. S-adenosyl-L-methionine:adenine in DNA N6-methyltransferase (__Ecoli_panGEMs__R02961)
   Ecoli_panGEMs__C00821 + (S)-S-adenosyl-L-methionine <=> Ecoli_panGEMs__C03391 + S-adenosyl-L-homocysteine zwitterion  (cytosol)
   Genes: IGPJAEPD_04519

157. Phosphatidylserine decarboxylase (n-C18:0) (__Ecoli_panGEMs__PSD180)
   hydron + Phosphatidylserine (dioctadecanoyl, n-C18:0) => CO2 + 1,2-distearoylphosphatidylethanolamine zwitterion  (cytosol)
   Genes: IGPJAEPD_04325

158. FAD reductase (__Ecoli_panGEMs__FADRx2)
   FAD + hydron + NADPH(4-) => FADH2(2-) + NADP(3-)  (cytosol)
   Genes: IGPJAEPD_02917 and IGPJAEPD_02916

159. Fe-enterobactin reduction (Fe(III)-unloading) (__Ecoli_panGEMs__FEENTERR1)
   FADH2(2-) + 2 Fe-enterobactin => 2 enterobactin + FAD + 2 iron(2+) + 2 hydron  (cytosol)

160. SUF [2Fe-2S] Synthesis (__Ecoli_panGEMs__S2FE2SS)
   ATP(4-) + FADH2(2-) + 2 iron(2+) + H2O + SufBCD scaffold complex + 2 SufSE with bound sulfur => ADP(3-) + FAD + 7 hydron + phosphate + SufBCD with bound [2Fe-2S] cluster + 2 SufSE sulfur acceptor complex  (cytosol)
   Genes: IGPJAEPD_01837 and IGPJAEPD_01840 and IGPJAEPD_01838 and IGPJAEPD_01839 and IGPJAEPD_01836

161. SUF [2Fe-2S] Transfer (__Ecoli_panGEMs__S2FE2ST)
   4 hydron + SufBCD with bound [2Fe-2S] cluster => di-mu-sulfido-diiron(2+) + SufBCD scaffold complex  (cytosol)
   Genes: IGPJAEPD_01839 and IGPJAEPD_01838 and IGPJAEPD_01841 and IGPJAEPD_01840

162. Biotin synthase (__Ecoli_panGEMs__BTS5)
   di-mu-sulfido-diiron(2+) + (S)-S-adenosyl-L-methionine + (4R,5S)-dethiobiotin(1-) => [2Fe-1S] desulfurated iron-sulfur cluster + biotinate + 5'-deoxyadenosine + hydron + L-methionine  (cytosol)
   Genes: IGPJAEPD_00926

163. SUF [2Fe-2S] regeneration (__Ecoli_panGEMs__S2FE2SR)
   [2Fe-1S] desulfurated iron-sulfur cluster + ATP(4-) + H2O + SufBCD scaffold complex + SufSE with bound sulfur => ADP(3-) + 5 hydron + phosphate + SufBCD with bound [2Fe-2S] cluster + SufSE sulfur acceptor complex  (cytosol)
   Genes: IGPJAEPD_01837 and IGPJAEPD_01836 and IGPJAEPD_01839 and IGPJAEPD_01838 and IGPJAEPD_01840

164. SUF [2Fe-2S] Synthesis II (__Ecoli_panGEMs__S2FE2SS2)
   ATP(4-) + FADH2(2-) + 2 iron(2+) + H2O + SufBCD with bound [2Fe-2S] cluster + 2 SufSE with bound sulfur => ADP(3-) + FAD + 7 hydron + phosphate + SufBCD with two bound [2Fe-2S] clusters + 2 SufSE sulfur acceptor complex  (cytosol)
   Genes: IGPJAEPD_01837 and IGPJAEPD_01840 and IGPJAEPD_01838 and IGPJAEPD_01839 and IGPJAEPD_01836

165. SUF [4Fe-4S] Reduction (__Ecoli_panGEMs__S4FE4SR)
   FADH2(2-) + 2 hydron + SufBCD with two bound [2Fe-2S] clusters => FAD + SufBCD with bound [4Fe-4S] cluster  (cytosol)
   Genes: IGPJAEPD_01839 and IGPJAEPD_01838 and IGPJAEPD_01840

166. SUF [4Fe-4S] Transfer (__Ecoli_panGEMs__S4FE4ST)
   4 hydron + SufBCD with bound [4Fe-4S] cluster => tetra-mu3-sulfido-tetrairon(2+) + SufBCD scaffold complex  (cytosol)
   Genes: IGPJAEPD_01839 and IGPJAEPD_01838 and IGPJAEPD_01841 and IGPJAEPD_01840

167. Lipoate synthase (__Ecoli_panGEMs__LIPOS)
   tetra-mu3-sulfido-tetrairon(2+) + 2 (S)-S-adenosyl-L-methionine + hydron + NAD(1-) + Octanoate (protein bound) => di-mu-sulfido-diiron(2+) + 2 5'-deoxyadenosine + 2 iron(2+) + Lipoate (protein bound) + 2 L-methionine + NADH(2-)  (cytosol)
   Genes: IGPJAEPD_00719

168. ISC [2Fe-2S] Synthesis (__Ecoli_panGEMs__I2FE2SS)
   FADH2(2-) + 2 iron(2+) + 2 IscS with bound sulfur + IscU scaffold protein => FAD + 6 hydron + 2 IscS sulfur acceptor protein + IscU with bound [2Fe-2S] cluster  (cytosol)
   Genes: IGPJAEPD_02689 and IGPJAEPD_02688

169. ISC Cysteine desulfuration (__Ecoli_panGEMs__ICYSDS)
   L-cysteine zwitterion + IscS sulfur acceptor protein => L-alanine + IscS with bound sulfur  (cytosol)
   Genes: IGPJAEPD_02689

170. MoaD sulfuration (nadh, assumed) (__Ecoli_panGEMs__MOADSUx)
   IscS with bound sulfur + MoaD Protein with bound AMP + NADH(2-) => adenosine 5'-monophosphate(2-) + IscS sulfur acceptor protein + MoaD Protein with thiocarboxylate + NAD(1-)  (cytosol)
   Genes: IGPJAEPD_00935 and IGPJAEPD_02689

171. Molybdopterin synthase (__Ecoli_panGEMs__MPTS)
   Cyclic pyranopterin monophosphate + copper(2+) + 2 MoaD Protein with thiocarboxylate => 5 hydron + 2 MoaD Protein with carboxylate + Molybdopterin  (cytosol)
   Genes: IGPJAEPD_00936 and IGPJAEPD_00935

172. Molybdopterin synthase sulfurylase (__Ecoli_panGEMs__MPTSS)
   ATP(4-) + hydron + MoaD Protein with carboxylate => MoaD Protein with bound AMP + diphosphate(3-)  (cytosol)
   Genes: IGPJAEPD_00977

173. Molybdopterin adenylyltransferase (__Ecoli_panGEMs__MPTAT)
   ATP(4-) + hydron + Molybdopterin => Adenylated molybdopterin + diphosphate(3-)  (cytosol)
   Genes: IGPJAEPD_00008

174. Bis-molybdenum cofactor synthase (__Ecoli_panGEMs__BMOCOS)
   Molybdenum cofactor + Adenylated molybdopterin => adenosine 5'-monophosphate(2-) + Bis-molybdenum cofactor + copper(2+)  (cytosol)
   Genes: IGPJAEPD_00978

175. Bis-molybdopterin guanine dinucleotide synthase (single GDP) (__Ecoli_panGEMs__BMOGDS1)
   Bis-molybdenum cofactor + GTP(4-) + hydron => Bis-molybdopterin mono-guanine dinucleotide + diphosphate(3-)  (cytosol)
   Genes: IGPJAEPD_04008 or (IGPJAEPD_04008 and IGPJAEPD_04007)

176. Bis-molybdopterin guanine dinucleotide synthase (__Ecoli_panGEMs__BMOGDS2)
   Bis-molybdopterin mono-guanine dinucleotide + GTP(4-) + hydron => Bis-molybdopterin guanine dinucleotide + diphosphate(3-)  (cytosol)
   Genes: (IGPJAEPD_04008 and IGPJAEPD_04007) or IGPJAEPD_04008

177. Tungsten bispterin cofactor synthase (__Ecoli_panGEMs__BWCOS)
   Adenylated molybdopterin + Tungsten binding cofactor => adenosine 5'-monophosphate(2-) + Tungsten bispterin cofactor + copper(2+)  (cytosol)
   Genes: IGPJAEPD_00978

178. Tungsten bispterin guanine dinucleotide synthase (single GDP) (__Ecoli_panGEMs__BWCOGDS1)
   Tungsten bispterin cofactor + GTP(4-) + hydron => Tungsten bispterin cofactor mono-guanine dinucleotide + diphosphate(3-)  (cytosol)
   Genes: (IGPJAEPD_04008 and IGPJAEPD_04007) or IGPJAEPD_04008

179. Tungsten bispterin guanine dinucleotide synthase (__Ecoli_panGEMs__BWCOGDS2)
   Tungsten bispterin cofactor mono-guanine dinucleotide + GTP(4-) + hydron => Tungsten bispterin cofactor guanine dinucleotide + diphosphate(3-)  (cytosol)
   Genes: (IGPJAEPD_04008 and IGPJAEPD_04007) or IGPJAEPD_04008

180. Tungsten pterin cofactor synthase (__Ecoli_panGEMs__WCOS)
   2 hydron + Adenylated molybdopterin + tungstate => adenosine 5'-monophosphate(2-) + copper(2+) + H2O + Tungsten binding cofactor  (cytosol)
   Genes: IGPJAEPD_00978

181. Molybdenum cofactor synthase (__Ecoli_panGEMs__MOCOS)
   2 hydron + molybdate + Adenylated molybdopterin => adenosine 5'-monophosphate(2-) + copper(2+) + H2O + Molybdenum cofactor  (cytosol)
   Genes: IGPJAEPD_00978

182. Molybdopterin guanine dinucleotide synthase (__Ecoli_panGEMs__MOGDS)
   GTP(4-) + hydron + Molybdenum cofactor => Molybdopterin guanine dinucleotide + diphosphate(3-)  (cytosol)
   Genes: (IGPJAEPD_04008 and IGPJAEPD_04007) or IGPJAEPD_04008

183. Molybdopterin cytidine dinucleotide synthase (__Ecoli_panGEMs__MOCDS)
   CTP(4-) + hydron + Molybdenum cofactor => Molybdopterin cytosine dinucleotide + diphosphate(3-)  (cytosol)
   Genes: IGPJAEPD_03034

184. Enoyl-[acyl-carrier-protein] reductase (NADH) (n-C14:0) (__Ecoli_panGEMs__EAR140x)
   hydron + NADH(2-) + Trans-Tetradec-2-enoyl-[acyl-carrier protein] => Myristoyl-ACP (n-C14:0ACP) + NAD(1-)  (cytosol)
   Genes: IGPJAEPD_01443

185. Endotoxin Synthesis (myristoyl transferase) (__Ecoli_panGEMs__EDTXS4)
   KDO(2)-lipid IV(A) with palmitoleoyl + Myristoyl-ACP (n-C14:0ACP) => Acyl carrier protein + Cold adapted KDO(2)-lipid (A)  (cytosol)
   Genes: IGPJAEPD_02012

186. Glycerol-3-phosphate acyltransferase (C14:0) (__Ecoli_panGEMs__G3PAT140)
   sn-glycerol 3-phosphate(2-) + Myristoyl-ACP (n-C14:0ACP) => 1-tetradecanoyl-sn-glycerol 3-phosphate + Acyl carrier protein  (cytosol)
   Genes: IGPJAEPD_01243 and IGPJAEPD_04199

187. 1-tetradecanoyl-sn-glycerol 3-phosphate O-acyltransferase (n-C14:0) (__Ecoli_panGEMs__AGPAT140)
   1-tetradecanoyl-sn-glycerol 3-phosphate + Myristoyl-ACP (n-C14:0ACP) => Acyl carrier protein + 1,2-dimyrsitoylphosphatidate(2-)  (cytosol)
   Genes: IGPJAEPD_03169

188. 3-oxoacyl-[acyl-carrier-protein] synthase (n-C16:0) (__Ecoli_panGEMs__3OAS160)
   hydron + Malonyl-[acyl-carrier protein] + Myristoyl-ACP (n-C14:0ACP) => 3-Oxohexadecanoyl-[acyl-carrier protein] + Acyl carrier protein + CO2  (cytosol)
   Genes: IGPJAEPD_02478 or IGPJAEPD_01244

189. Fatty-acyl-ACP hydrolase (__Ecoli_panGEMs__FA140ACPHi)
   H2O + Myristoyl-ACP (n-C14:0ACP) => Acyl carrier protein + hydron + tetradecanoate  (cytosol)
   Genes: IGPJAEPD_00493

190. Enoyl-[acyl-carrier-protein] reductase (NADPH) (n-C16:1) (__Ecoli_panGEMs__EAR161y)
   hydron + NADPH(4-) + Trans-3-cis-9-palmitoleoyl-[acyl-carrier protein] => Cis-hexadec-9-enoyl-[acyl-carrier protein] (n-C16:1) + NADP(3-)  (cytosol)
   Genes: IGPJAEPD_01443

191. Glycerol-3-phosphate acyltransferase (C16:1) (__Ecoli_panGEMs__G3PAT161)
   sn-glycerol 3-phosphate(2-) + Cis-hexadec-9-enoyl-[acyl-carrier protein] (n-C16:1) => 1-hexadec-9-enoyl-sn-glycerol 3-phosphate + Acyl carrier protein  (cytosol)
   Genes: IGPJAEPD_01243 and IGPJAEPD_04199

192. 1-hexadec-7-enoyl-sn-glycerol 3-phosphate O-acyltransferase (n-C16:1) (__Ecoli_panGEMs__AGPAT161)
   1-hexadec-9-enoyl-sn-glycerol 3-phosphate + Cis-hexadec-9-enoyl-[acyl-carrier protein] (n-C16:1) => Acyl carrier protein + 1,2-dihexadec-9-enoyl-sn-glycerol 3-phosphate  (cytosol)
   Genes: IGPJAEPD_03169

193. Fatty-acyl-ACP hydrolase (__Ecoli_panGEMs__FA161ACPHi)
   H2O + Cis-hexadec-9-enoyl-[acyl-carrier protein] (n-C16:1) => Acyl carrier protein + hydron + palmitoleate  (cytosol)
   Genes: IGPJAEPD_00493

194. 3-oxoacyl-[acyl-carrier-protein] synthase (n-C14:0) (__Ecoli_panGEMs__3OAS140)
   Dodecanoyl-ACP (n-C12:0ACP) + hydron + Malonyl-[acyl-carrier protein] => 3-Oxotetradecanoyl-[acyl-carrier protein] + Acyl carrier protein + CO2  (cytosol)
   Genes: IGPJAEPD_02478 or IGPJAEPD_01244

195. Enoyl-[acyl-carrier-protein] reductase (NADPH) (n-C10:0) (__Ecoli_panGEMs__EAR100y)
   hydron + NADPH(4-) + Trans-Dec-2-enoyl-[acyl-carrier protein] => Decanoyl-ACP (n-C10:0ACP) + NADP(3-)  (cytosol)
   Genes: IGPJAEPD_01443

196. Fatty-acyl-ACP hydrolase (__Ecoli_panGEMs__FA100ACPHi)
   Decanoyl-ACP (n-C10:0ACP) + H2O => Acyl carrier protein + decanoate + hydron  (cytosol)
   Genes: IGPJAEPD_00493

197. Enoyl-[acyl-carrier-protein] reductase (NADH) (n-C12:1) (__Ecoli_panGEMs__EAR121x)
   hydron + NADH(2-) + Trans-3-cis-5-dodecenoyl-[acyl-carrier protein] => Cis-dodec-5-enoyl-[acyl-carrier protein] (n-C12:1) + NAD(1-)  (cytosol)
   Genes: IGPJAEPD_01443

198. Sirohydrochlorin dehydrogenase (NAD) (__Ecoli_panGEMs__SHCHD2)
   precorrin-2(7-) + NAD(1-) => hydron + NADH(2-) + Sirohydrochlorin  (cytosol)
   Genes: IGPJAEPD_03516

199. Phosphatidylserine decarboxylase (n-C14:1) (__Ecoli_panGEMs__PSD141)
   hydron + Phosphatidylserine (ditetradec-7-enoyl, n-C14:1) => CO2 + Phosphatidylethanolamine (ditetradec-7-enoyl, n-C14:1)  (cytosol)
   Genes: IGPJAEPD_04325

200. Enoyl-[acyl-carrier-protein] reductase (NADH) (n-C10:0) (__Ecoli_panGEMs__EAR100x)
   hydron + NADH(2-) + Trans-Dec-2-enoyl-[acyl-carrier protein] => Decanoyl-ACP (n-C10:0ACP) + NAD(1-)  (cytosol)
   Genes: IGPJAEPD_01443

201. 4-amino-2-methyl-5-phosphomethylpyrimidine synthetase (__Ecoli_panGEMs__AMPMS2)
   5-amino-1-(5-phospho-D-ribosyl)imidazole + H2O + NAD(1-) => 4-amino-2-methyl-5-phosphonatooxymethylpyrimidine(2-) + 2 formate + 3 hydron + NADH(2-)  (cytosol)
   Genes: IGPJAEPD_04149

202. Enoyl-[acyl-carrier-protein] reductase (NADH) (n-C12:0) (__Ecoli_panGEMs__EAR120x)
   hydron + NADH(2-) + Trans-Dodec-2-enoyl-[acyl-carrier protein] => Dodecanoyl-ACP (n-C12:0ACP) + NAD(1-)  (cytosol)
   Genes: IGPJAEPD_01443

203. Glycerol-3-phosphate acyltransferase (C12:0) (__Ecoli_panGEMs__G3PAT120)
   Dodecanoyl-ACP (n-C12:0ACP) + sn-glycerol 3-phosphate(2-) => 1-lauroyl-sn-glycerol 3-phosphate(2-) + Acyl carrier protein  (cytosol)
   Genes: IGPJAEPD_01243 and IGPJAEPD_04199

204. Fatty-acyl-ACP hydrolase (__Ecoli_panGEMs__FA120ACPHi)
   Dodecanoyl-ACP (n-C12:0ACP) + H2O => Acyl carrier protein + dodecanoate + hydron  (cytosol)
   Genes: IGPJAEPD_00493

205. 2-acyl-glycerophospho-ethanolamine acyltransferase (n-C12:0) (__Ecoli_panGEMs__2AGPEAT120)
   2-Acyl-sn-glycero-3-phosphoethanolamine (n-C12:0) + ATP(4-) + dodecanoate => adenosine 5'-monophosphate(2-) + Phosphatidylethanolamine (didodecanoyl, n-C12:0) + diphosphate(3-)  (cytosol)
   Genes: IGPJAEPD_02993

206. 2-acyl-glycerophospho-glycerol acyltransferase (n-C12:0) (__Ecoli_panGEMs__2AGPGAT120)
   2-Acyl-sn-glycero-3-phosphoglycerol (n-C12:0) + ATP(4-) + dodecanoate => adenosine 5'-monophosphate(2-) + Phosphatidylglycerol (didodecanoyl, n-C12:0) + diphosphate(3-)  (cytosol)
   Genes: IGPJAEPD_02993

207. Enoyl-[acyl-carrier-protein] reductase (NADH) (n-C16:0) (__Ecoli_panGEMs__EAR160x)
   hydron + NADH(2-) + Trans-Hexadec-2-enoyl-[acyl-carrier protein] => NAD(1-) + Palmitoyl-ACP (n-C16:0ACP)  (cytosol)
   Genes: IGPJAEPD_01443

208. Fatty-acyl-ACP hydrolase (__Ecoli_panGEMs__FA160ACPHi)
   H2O + Palmitoyl-ACP (n-C16:0ACP) => Acyl carrier protein + hydron + hexadecanoate  (cytosol)
   Genes: IGPJAEPD_00493

209. Enoyl-[acyl-carrier-protein] reductase (NADPH) (n-C14:0) (__Ecoli_panGEMs__EAR140y)
   hydron + NADPH(4-) + Trans-Tetradec-2-enoyl-[acyl-carrier protein] => Myristoyl-ACP (n-C14:0ACP) + NADP(3-)  (cytosol)
   Genes: IGPJAEPD_01443

210. Acyl-(acyl carrier protein):phosphate acyltransferase (C14:0) (__Ecoli_panGEMs__ACPPAT140)
   hydron + Myristoyl-ACP (n-C14:0ACP) + phosphate => Acyl carrier protein + Tetradecanoyl-phosphate (n-C14:0)  (cytosol)
   Genes: IGPJAEPD_01243 and IGPJAEPD_01239

211. Acyl-phosphate:glycerol-3-phosphate acyltransferase (C14:0) (__Ecoli_panGEMs__APG3PAT140)
   sn-glycerol 3-phosphate(2-) + Tetradecanoyl-phosphate (n-C14:0) => 1-tetradecanoyl-sn-glycerol 3-phosphate + hydron + phosphate  (cytosol)
   Genes: IGPJAEPD_03209

212. Phosphatidylserine decarboxylase (n-C12:0) (__Ecoli_panGEMs__PSD120)
   hydron + Phosphatidylserine (didodecanoyl, n-C12:0) => CO2 + Phosphatidylethanolamine (didodecanoyl, n-C12:0)  (cytosol)
   Genes: IGPJAEPD_04325

213. Enoyl-[acyl-carrier-protein] reductase (NADH) (n-C4:0) (__Ecoli_panGEMs__EAR40x)
   But-2-enoyl-[acyl-carrier protein] + hydron + NADH(2-) => Butyryl-ACP (n-C4:0ACP) + NAD(1-)  (cytosol)
   Genes: IGPJAEPD_01443

214. Gamma-hydroxybutyrate dehydrogenase (NADH) (__Ecoli_panGEMs__GHBDHx)
   hydron + NADH(2-) + 4-oxobutanoate <=> Gamma-hydroxybutyrate + NAD(1-)  (cytosol)
   Genes: IGPJAEPD_04034

215. glyceraldehyde-3-phosphate dehydrogenase (GAPD:2)
   glyceraldehyde 3-phosphate(2-) + NAD(1-) + phosphate <=> 3-phosphonato-D-glyceroyl phosphate(4-) + hydron + NADH(2-)  (cytosol)
   Genes: IGPJAEPD_01571

216. Phosphatidylserine decarboxylase (n-C18:1) (__Ecoli_panGEMs__PSD181)
   hydron + Phosphatidylserine (dioctadec-11-enoyl, n-C18:1) => CO2 + Phosphatidylethanolamine (dioctadec-11-enoyl, n-C18:1)  (cytosol)
   Genes: IGPJAEPD_04325

217. Cyclopropane fatty acid synthase (Phosphatidylethanolamine, n-C18:0) (__Ecoli_panGEMs__CFAS180E)
   2 (S)-S-adenosyl-L-methionine + Phosphatidylethanolamine (dioctadec-11-enoyl, n-C18:1) => 2 S-adenosyl-L-homocysteine zwitterion + Cyclopropane phosphatidylethanolamine (dioctadec-11,12-cyclo-anoyl, n-C18:0 cyclo) + 2 hydron  (cytosol)
   Genes: IGPJAEPD_01818

218. Enoyl-[acyl-carrier-protein] reductase (NADH) (n-C6:0) (__Ecoli_panGEMs__EAR60x)
   hydron + NADH(2-) + Trans-Hex-2-enoyl-[acyl-carrier protein] => Hexanoyl-ACP (n-C6:0ACP) + NAD(1-)  (cytosol)
   Genes: IGPJAEPD_01443

219. Enoyl-[acyl-carrier-protein] reductase (NADH) (n-C8:0) (__Ecoli_panGEMs__EAR80x)
   hydron + NADH(2-) + Trans-Oct-2-enoyl-[acyl-carrier protein] => NAD(1-) + Octanoyl-ACP (n-C8:0ACP)  (cytosol)
   Genes: IGPJAEPD_01443

220. Lipoyl(octanoyl) transferase (__Ecoli_panGEMs__LIPOCT)
   hydron + Octanoyl-ACP (n-C8:0ACP) => Acyl carrier protein + Octanoate (protein bound)  (cytosol)
   Genes: IGPJAEPD_00721

221. NADH peroxidase (NADHPO), EC 1.11.1.1
   hydrogen peroxide + hydron + NADH(2-) => 2 H2O + NAD(1-)  (cytosol)
   Genes: IGPJAEPD_00697 and IGPJAEPD_00696
   Rhea 18509

222. Pyruvate synthase (__Ecoli_panGEMs__POR5)
   coenzyme A(4-) + 2 Flavodoxin semi oxidized + pyruvate <=> acetyl-CoA(4-) + CO2 + 2 Flavodoxin reduced + hydron  (cytosol)
   Genes: (IGPJAEPD_01531 and IGPJAEPD_00772) or (IGPJAEPD_01531 and IGPJAEPD_03052)

223. 2C-methyl-D-erythritol 2,4 cyclodiphosphate dehydratase (__Ecoli_panGEMs__MECDPDH5)
   2-C-methyl-D-erythritol 2,4-cyclic diphosphate(2-) + 2 Flavodoxin reduced + hydron => 2 Flavodoxin semi oxidized + (2E)-4-hydroxy-3-methylbut-2-enyl diphosphate(3-) + H2O  (cytosol)
   Genes: (IGPJAEPD_02674 and IGPJAEPD_03052) or (IGPJAEPD_02674 and IGPJAEPD_00772)

224. Flavodoxin reductase (NADPH) (__Ecoli_panGEMs__FLDR2)
   2 Flavodoxin semi oxidized + NADPH(4-) => 2 Flavodoxin reduced + hydron + NADP(3-)  (cytosol)
   Genes: (IGPJAEPD_04079 and IGPJAEPD_03052) or (IGPJAEPD_04079 and IGPJAEPD_00772)

225. Ribonucleoside-triphosphate reductase (ATP) (flavodoxin) (__Ecoli_panGEMs__RNTR1c2)
   ATP(4-) + 2 Flavodoxin reduced + 2 hydron => dATP(4-) + 2 Flavodoxin semi oxidized + H2O  (cytosol)
   Genes: (IGPJAEPD_04079 and IGPJAEPD_00772 and IGPJAEPD_04405 and IGPJAEPD_04404) or (IGPJAEPD_04079 and IGPJAEPD_03052 and IGPJAEPD_04405 and IGPJAEPD_04404) or (IGPJAEPD_00772 and IGPJAEPD_04405) or (IGPJAEPD_03052 and IGPJAEPD_04405)

226. Ribonucleoside-triphosphate reductase (GTP) (flavodoxin) (__Ecoli_panGEMs__RNTR2c2)
   2 Flavodoxin reduced + GTP(4-) + 2 hydron => dGTP(4-) + 2 Flavodoxin semi oxidized + H2O  (cytosol)
   Genes: (IGPJAEPD_04079 and IGPJAEPD_03052 and IGPJAEPD_04405 and IGPJAEPD_04404) or (IGPJAEPD_03052 and IGPJAEPD_04405) or (IGPJAEPD_04079 and IGPJAEPD_00772 and IGPJAEPD_04405 and IGPJAEPD_04404) or (IGPJAEPD_00772 and IGPJAEPD_04405)